NP_bin_6_pep (JianfengLiu1/Biohydrogen_GEMs_iMeta): Arginine and proline metabolism
Organism: an organism or community that the file does not name
20 reactions and 14 genes.
The model file names no subsystems; reactions are grouped by the subsystem or pathway that their identifiers have in BiGG, VMH, KEGG or MetaCyc, so a group may be only a fragment of its pathway.

1. Acetylornithine transaminase, EC 2.6.1.11
   N2-Acetyl-L-ornithine + 2-Oxoglutarate <-> N-Acetyl-L-glutamate 5-semialdehyde + L-Glutamate  (cytosol)
   Genes: NP_bin_6_GM001141

2. N-acetyl-g-glutamyl-phosphate reductase, EC 1.2.1.38
   N-Acetyl-L-glutamate 5-semialdehyde + NADP+ + Phosphate <-> N-Acetyl-L-glutamyl 5-phosphate + H+ + NADPH  (cytosol)
   Genes: NP_bin_6_GM001145

3. N-acetylglutamate synthase, EC 2.3.1.1
   Acetyl-CoA + L-Glutamate -> N-Acetyl-L-glutamate + CoA + H+  (cytosol)
   Genes: NP_bin_6_GM001144

4. Acetylglutamate kinase, EC 2.7.2.8
   N-Acetyl-L-glutamate + ATP -> N-Acetyl-L-glutamyl 5-phosphate + ADP  (cytosol)
   Genes: NP_bin_6_GM001143

5. Glutamate 5-kinase, EC 2.7.2.11
   ATP + L-Glutamate -> ADP + L-Glutamate 5-phosphate  (cytosol)
   Genes: NP_bin_6_GM000146

6. Glutamate-5-semialdehyde dehydrogenase, EC 1.2.1.41
   L-Glutamate 5-phosphate + H+ + NADPH -> L-Glutamate 5-semialdehyde + NADP+ + Phosphate  (cytosol)
   Genes: NP_bin_6_GM000145

7. L-glutamate 5-semialdehyde dehydratase (spontaneous)
   L-Glutamate 5-semialdehyde -> 1-Pyrroline-5-carboxylate + H2O + H+  (cytosol)
   Genes: none (spontaneous)

8. Pyrroline-5-carboxylate reductase, EC 1.5.1.2
   1-Pyrroline-5-carboxylate + 2 H+ + NADPH -> NADP+ + L-Proline  (cytosol)
   Genes: NP_bin_6_GM000631

9. Pyrroline-5-carboxylate reductase(nadh), EC 1.5.1.2, 1.5.99.8
   1-Pyrroline-5-carboxylate + 2 H+ + NADH -> NAD+ + L-Proline  (cytosol)
   Genes: NP_bin_6_GM000631

10. Ornithine transaminase, EC 2.6.1.13
   2-Oxoglutarate + Ornithine <-> L-Glutamate 5-semialdehyde + L-Glutamate  (cytosol)
   Genes: NP_bin_6_GM001141

11. P5CCD
   L-Glutamate 5-phosphate + H+ + NADH -> L-Glutamate 5-semialdehyde + NAD+ + Phosphate  (cytosol)

12. Carbamoyl-phosphate synthase (glutamine-hydrolysing), EC 6.3.5.5
   2 ATP + L-Glutamine + H2O + Bicarbonate -> 2 ADP + Carbamoyl phosphate + L-Glutamate + 2 H+ + Phosphate  (cytosol)
   Genes: NP_bin_6_GM001485 or NP_bin_6_GM001486 or (NP_bin_6_GM001485 and NP_bin_6_GM001486)

13. Ornithine carbamoyltransferase, EC 2.1.3.3
   Carbamoyl phosphate + Ornithine <-> L-Citrulline + H+ + Phosphate  (cytosol)
   Genes: NP_bin_6_GM001140

14. Argininosuccinate synthase, EC 6.3.4.5
   L-Aspartate + ATP + L-Citrulline -> AMP + N(omega)-(L-Arginino)succinate + H+ + Diphosphate  (cytosol)
   Genes: NP_bin_6_GM001147

15. Argininosuccinate lyase, EC 4.3.2.1
   N(omega)-(L-Arginino)succinate <-> L-Arginine + Fumarate  (cytosol)
   Genes: NP_bin_6_GM001146

16. Arginine decarboxylase, EC 4.1.1.19
   L-Arginine + H+ -> Agmatine + CO2  (cytosol)
   Genes: NP_bin_6_GM000987

17. Agmatinase, EC 3.5.3.11
   Agmatine + H2O -> Putrescine + Urea  (cytosol)
   Genes: NP_bin_6_GM000989

18. L hydroxyproline reductase  NAD, EC 1.5.1.12, 1.5.1.2
   L 1 Pyrroline 3 hydroxy 5 carboxylate + 2 H+ + NADH -> Trans 4 Hydroxy L proline + NAD+  (cytosol)
   Genes: NP_bin_6_GM000631

19. L hydroxyproline reductase  NADP, EC 1.5.1.12, 1.5.1.2
   L 1 Pyrroline 3 hydroxy 5 carboxylate + 2 H+ + NADPH <-> Trans 4 Hydroxy L proline + NADP+  (cytosol)
   Genes: NP_bin_6_GM000631

20. Ornithine Decarboxylase, EC 4.1.1.17
   H+ + Ornithine -> CO2 + Putrescine  (cytosol)
   Genes: NP_bin_6_GM000987